Starch and sucrose metabolism in Nocardioides sp. T5
Subsystem of Nocardioides sp. T5 (Dengtongchu/Genome-metabolic-model), a genome-scale metabolic model of Nocardioides sp. T5. It holds 8 reactions and 6 genes.
The model file names no subsystems; reactions are grouped by the subsystem or pathway that their identifiers have in BiGG, VMH, KEGG or MetaCyc, so a group may be only a fragment of its pathway.

1. RXN-12960 (MAK)
   ATP + Maltose ⇌ ADP + H+ + Alpha-maltose 1-phosphate  (cytosol)
   Genes: XPB92797_1 or XPB95933_1

2. Maltosyltransferase  4 units specific (MALTT)
   2 Alpha-maltose 1-phosphate → Glycogen 4 units linear glucan + 2 Phosphate  (cytosol)

3. 1 4 alpha glucan branching enzyme  glyg4n   bglyg4n (GLBRAN3)
   Glycogen 4 units linear glucan → Branching glycogen 4 units  (cytosol)
   Genes: XPB95932_1

4. Glycogen phosphorylase  4 units (GLCP4)
   Branching glycogen 4 units + 4 Phosphate → 4 D-Glucose 1-phosphate  (cytosol)

5. Glycogen debranching enzyme  bglyg4n   glyg4n (GLDBRAN3)
   Branching glycogen 4 units → Glycogen 4 units linear glucan  (cytosol)

6. Alpha glucosidase (MALT), EC 3.2.1.20
   H2O + Maltose → 2 D-Glucose  (cytosol)
   Genes: XPB93931_1 or XPB94852_1

7. Maltose 6  phosphate glucosidase (MAL6PG), EC 3.2.1.122
   H2O + Maltose 6'-phosphate ⇌ D-Glucose 6-phosphate + D-Glucose  (cytosol)

8. MNXR86162 (PEPA)
   Maltose + Phosphate → H2O + Maltose 6'-phosphate  (cytosol)
   Genes: XPB95314_1

Genes: XPB95932_1, XPB92797_1, XPB95933_1, XPB93931_1, XPB94852_1, XPB95314_1